Cardiolipin Biosynthesis CL(16:0/18:2(9Z,12Z)/18:2(9Z,12Z)/18:1(8Z)) (SMP0206566)

Organism: Homo sapiens
Category: Metabolite Pathway / Metabolic

Description:
Cardiolipin (CL) is an important component of the inner mitochondrial membrane where it constitutes about 20% of the total lipid composition. It is essential for the optimal function of numerous enzymes that are involved in mitochondrial energy metabolism (Wikipedia). Cardiolipin biosynthesis occurs mainly in the mitochondria, but there also exists an alternative synthesis route for CDP-diacylglycerol that takes place in the endoplasmic reticulum. This second route may supplement this pathway. All membrane-localized enzymes are coloured dark green in the image. First, dihydroxyacetone phosphate (or glycerone phosphate) from glycolysis is used by the cytosolic enzyme glycerol-3-phosphate dehydrogenase [NAD(+)] to synthesize sn-glycerol 3-phosphate. Second, the mitochondrial outer membrane enzyme glycerol-3-phosphate acyltransferase esterifies an acyl-group to the sn-1 position of sn-glycerol 3-phosphate to form 1-acyl-sn-glycerol 3-phosphate (lysophosphatidic acid or LPA). Third, the enzyme 1-acyl-sn-glycerol-3-phosphate acyltransferase converts LPA into phosphatidic acid (PA or 1,2-diacyl-sn-glycerol 3-phosphate) by esterifying an acyl-group to the sn-2 position of the glycerol backbone. PA is then transferred to the inner mitochondrial membrane to continue cardiolipin synthesis. Fourth, magnesium-dependent phosphatidate cytidylyltransferase catalyzes the conversion of PA into CDP-diacylglycerol. Fifth, CDP-diacylglycerol--glycerol-3-phosphate 3-phosphatidyltransferase synthesizes phosphatidylglycerophosphate (PGP). Sixth, phosphatidylglycerophosphatase and protein-tyrosine phosphatase dephosphorylates PGP to form phosphatidylglycerol (PG). Last, cardiolipin synthase catalyzes the synthesis of cardiolipin by transferring a phosphatidyl group from a second CDP-diacylglycerol to PG. It requires a divalent metal cation cofactor.

Reactions among these elements:
1. Dihydroxyacetone phosphate + NADH => Glycerol 3-phosphate + NAD; catalyst: Glycerol-3-phosphate dehydrogenase [NAD(+)], cytoplasmic (GPD1)
2. LysoPA(16:0/0:0) + Linoleoyl-CoA => PA(16:0/18:2(9Z,12Z)) + Coenzyme A; catalyst: 1-Acyl-sn-glycerol-3-phosphate acyltransferase epsilon (AGPAT5)
3. Cytidine triphosphate + PA(16:0/18:2(9Z,12Z)) => Pyrophosphate + CDP-DG(16:0/18:2(9Z,12Z)); catalyst: Phosphatidate cytidylyltransferase 2 (CDS2)
4. CDP-DG(16:0/18:2(9Z,12Z)) + Glycerol 3-phosphate => PGP(16:0/18:2(9Z,12Z)) + Cytidine monophosphate; catalyst: CDP-diacylglycerol--glycerol-3-phosphate 3-phosphatidyltransferase, mitochondrial (PGS1)

Proteins:
Glycerol-3-phosphate dehydrogenase [NAD(+)], cytoplasmic (GPD1, P21695); 1-Acyl-sn-glycerol-3-phosphate acyltransferase epsilon (AGPAT5, Q9NUQ2); Phosphatidate cytidylyltransferase 2 (CDS2, O95674); CDP-diacylglycerol--glycerol-3-phosphate 3-phosphatidyltransferase, mitochondrial (PGS1, Q32NB8); Phosphatidylglycerophosphatase and protein-tyrosine phosphatase 1 (PTPMT1, Q8WUK0); Cardiolipin synthase (CRLS1, Q9UJA2); Glycerol-3-phosphate acyltransferase

Genes in the diagram:
GPAM

Metabolites:
CDP-DG(16:0/18:2(9Z,12Z)); Coenzyme A; Cytidine monophosphate; Cytidine triphosphate; Dihydroxyacetone phosphate; Glycerol 3-phosphate; Hydrogen Ion; Linoleoyl-CoA; LysoPA(16:0/0:0); NAD; NADH; PA(16:0/18:2(9Z,12Z)); PG(16:0/16:0); PGP(16:0/18:2(9Z,12Z)); Phosphate; Pyrophosphate; Water

References:
PMID 16678169, PMID 21173190, PMID 22409430, PMID 16460752, PMID 24549054, PMID 7772607, PMID 14702039, PMID 17974005